One subsystem of iEcun (maureencarey/paradigm), a genome-scale metabolic model of an organism or community that the file does not name: 17 reactions.
The model file names no subsystems; reactions are grouped by the subsystem or pathway that their identifiers have in BiGG, VMH, KEGG or MetaCyc, so a group may be only a fragment of its pathway.

1. D-glycero-D-manno-hepose 1-phosphate adenyltransferase, EC 2.7.7.70
   ATP + D-Glycero-D-manno-heptose 1-phosphate + H+ -> ADP-D-glycero-D-manno-heptose + Diphosphate  (cytoplasm)
   Rhea 27466, 27468; KEGG R05644; MetaNetX MNXR100378

2. D-glycero-D-manno-heptose 7-phosphate kinase
   ATP + D-Glycero-D-manno-heptose 7-phosphate -> ADP + D-Glycero-D-manno-heptose 1,7-bisphosphate + H+  (cytoplasm)
   MetaNetX MNXR143147

3. Geobacter metallireucens modelified lipid A transport via ABC system (periplasm)
   ATP [cytoplasm] + H2O [cytoplasm] + Heptosyl-glucosyl-heptosyl-heptosyl-kdo2-lipidA [cytoplasm] -> ADP [cytoplasm] + H+ [cytoplasm] + Heptosyl-glucosyl-heptosyl-heptosyl-kdo2-lipidA [extracellular] + Phosphate [cytoplasm]
   MetaNetX MNXR100373

4. Geobacter metallireucens modelified lipid A transport via ABC system (periplasm)
   ATP [cytoplasm] + H2O [cytoplasm] + Heptosyl-glucosyl-heptosyl-heptosyl-kdo2-lipidA (glucosediamine) [cytoplasm] -> ADP [cytoplasm] + H+ [cytoplasm] + Heptosyl-glucosyl-heptosyl-heptosyl-kdo2-lipidA (glucosediamine) [extracellular] + Phosphate [cytoplasm]
   MetaNetX MNXR100375

5. Core oligosaccharide lipid A diphosphate transport via ABC system (periplasm to extracellular)
   ATP [cytoplasm] + Core oligosaccharide lipid A diphosphate [extracellular] + H2O [cytoplasm] -> ADP [cytoplasm] + Core oligosaccharide lipid A diphosphate [cytoplasm] + H+ [cytoplasm] + Phosphate [cytoplasm]
   MetaNetX MNXR96843

6. Arabinose modified core oligosaccharide lipid A transport via ABC system (periplasm to extracellular)
   4-Amino-4-deoxy-L-arabinose modified core oligosaccharide lipid A [extracellular] + ATP [cytoplasm] + H2O [cytoplasm] -> 4-Amino-4-deoxy-L-arabinose modified core oligosaccharide lipid A [cytoplasm] + ADP [cytoplasm] + H+ [cytoplasm] + Phosphate [cytoplasm]
   MetaNetX MNXR95378

7. Phosphoethanolamine lipid IVa transport via vector periplasm to extracellular
   Periplasmic lipid A binding protein + 1' Phosphoethanolamin lipidIVa -> 1' Phosphoethanolamin lipidIVa  (extracellular)
   MetaNetX MNXR138264

8. Phosphoethanolamine lipid A transport via ABC system (periplasm to extracellular)
   ATP [cytoplasm] + Phosphoethanolamine KDO(2)-lipid (A) [extracellular] + H2O [cytoplasm] -> ADP [cytoplasm] + Phosphoethanolamine KDO(2)-lipid (A) [cytoplasm] + H+ [cytoplasm] + Phosphate [cytoplasm]
   MetaNetX MNXR97922

9. KDO(2)-lipid IV A transport via ABC system (periplasm to extracellular)
   ATP [cytoplasm] + H2O [cytoplasm] + KDO(2)-lipid IV(A) [extracellular] -> ADP [cytoplasm] + H+ [cytoplasm] + KDO(2)-lipid IV(A) [cytoplasm] + Phosphate [cytoplasm]
   MetaNetX MNXR100900

10. O16 antigen (x4) core oligosaccharide lipid A transport via ABC system (periplasm to extracellular)
   ATP [cytoplasm] + H2O [cytoplasm] + (O16 antigen)x4 core oligosaccharide lipid A [extracellular] -> ADP [cytoplasm] + H+ [cytoplasm] + (O16 antigen)x4 core oligosaccharide lipid A [cytoplasm] + Phosphate [cytoplasm]
   MetaNetX MNXR102075

11. Enterobacterial common antigen (x4) core oligosaccharide lipid A transport via ABC system (periplasm to extracellular)
   ATP [cytoplasm] + (enterobacterial common antigen)x4 core oligosaccharide lipid A [extracellular] + H2O [cytoplasm] -> ADP [cytoplasm] + (enterobacterial common antigen)x4 core oligosaccharide lipid A [cytoplasm] + H+ [cytoplasm] + Phosphate [cytoplasm]
   MetaNetX MNXR97871

12. Cold lipid A transport via ABC system (periplasm to extracellular)
   ATP [cytoplasm] + H2O [cytoplasm] + Cold adapted KDO(2)-lipid (A) [extracellular] -> ADP [cytoplasm] + H+ [cytoplasm] + Cold adapted KDO(2)-lipid (A) [cytoplasm] + Phosphate [cytoplasm]
   MetaNetX MNXR96766

13. Lipid (cold) A transport via ABC system (periplasm)
   ATP [cytoplasm] + H2O [cytoplasm] + Cold adapted KDO(2)-lipid (A) [cytoplasm] -> ADP [cytoplasm] + H+ [cytoplasm] + Cold adapted KDO(2)-lipid (A) [extracellular] + Phosphate [cytoplasm]
   MetaNetX MNXR101077

14. Lipid A transport via ABC system (periplasm)
   ATP [cytoplasm] + H2O [cytoplasm] + KDO(2)-lipid (A) [cytoplasm] -> ADP [cytoplasm] + H+ [cytoplasm] + KDO(2)-lipid (A) [extracellular] + Phosphate [cytoplasm]
   Rhea 35252, 35253; MetaNetX MNXR101082

15. Lipid A transport via ABC system (periplasm to extracellular)
   ATP [cytoplasm] + H2O [cytoplasm] + KDO(2)-lipid (A) [extracellular] -> ADP [cytoplasm] + H+ [cytoplasm] + KDO(2)-lipid (A) [cytoplasm] + Phosphate [cytoplasm]
   MetaNetX MNXR101083

16. Core oligosaccharide lipid A transport via ABC system (periplasm)
   ATP [cytoplasm] + Core oligosaccharide lipid A [cytoplasm] + H2O [cytoplasm] -> ADP [cytoplasm] + Core oligosaccharide lipid A [extracellular] + H+ [cytoplasm] + Phosphate [cytoplasm]
   MetaNetX MNXR96844

17. Core oligosaccharide lipid A transport via ABC system (periplasm to extracellular)
   ATP [cytoplasm] + Core oligosaccharide lipid A [extracellular] + H2O [cytoplasm] -> ADP [cytoplasm] + Core oligosaccharide lipid A [cytoplasm] + H+ [cytoplasm] + Phosphate [cytoplasm]
   MetaNetX MNXR96845

Subsystem: Lipopolysaccharide Biosynthesis / Recycling